Steroid degradation in Anaeromyxobacter dehalogenans (strain 2CP-1 / ATCC BAA-258)
Subsystem of Path2Models BMID000000140385, a genome-scale metabolic model of Anaeromyxobacter dehalogenans (strain 2CP-1 / ATCC BAA-258). It holds 6 reactions.
The model assigns no subsystems; reactions are grouped by the KEGG pathway of their KEGG reaction, so a group may be only a fragment of its pathway. Arrows are two-way because the pipeline did not curate directions.

1. androstenedione:acceptor Delta1-oxidoreductase, EC 1.3.99.4
   androstenedione + an oxidized electron acceptor <-> AH2 + androsta-1,4-diene-3,17-dione  (intracellular)

2. androsta-1,4-diene-3,17-dione,NADH:oxygen oxidoreductase (9alpha-hydroxylating), EC 1.14.13.142
   H2O + 9alpha-hydroxyandrosta-1,4-diene-3,17-dione + NAD(+) <-> H(+) + NADH(2-) + androsta-1,4-diene-3,17-dione + dioxygen  (intracellular)

3. 3,4-Dihydroxy-9,10-secoandrosta-1,3,5(10)-triene-9,17-dione:oxygen 4,5-oxidoreductase (decyclizing), EC 1.13.11.25
   H(+) + 3-Hydroxy-5,9,17-trioxo-4,5:9,10-disecoandrosta-1(10),2-dien-4-oate <-> 3,4-dihydroxy-9,10-secoandrosta-1,3,5(10)-triene-9,17-dione + dioxygen  (intracellular)

4. 3-hydroxy-9,10-secoandrosta-1,3,5(10)-triene-9,17-dione,FMNH2:oxygen oxidoreductase, EC 1.14.14.12
   H(+) + H2O + 3,4-dihydroxy-9,10-secoandrosta-1,3,5(10)-triene-9,17-dione + flavin mononucleotide <-> FMNH2 + dioxygen + 3-hydroxy-9,10-secoandrosta-1,3,5(10)-triene-9,17-dione  (intracellular)

5. R09885
   3-hydroxy-9,10-secoandrosta-1,3,5(10)-triene-9,17-dione <-> 9alpha-hydroxyandrosta-1,4-diene-3,17-dione  (intracellular)

6. 4,5:9,10-diseco-3-hydroxy-5,9,17-trioxoandrosta-1(10),2-diene-4-oate hydrolase ( (2Z,4Z)-2-hydroxyhexa-2,4-dienoate-forming), EC 3.7.1.17
   H2O + 3-Hydroxy-5,9,17-trioxo-4,5:9,10-disecoandrosta-1(10),2-dien-4-oate <-> H(+) + 2-Hydroxy-cis-hex-2,4-dienoate + 9,17-dioxo-1,2,3,4,10,19-hexanorandrostan-5-oate  (intracellular)